model_acaldus2 (ruirnunes/MicrobialCommunity): Riboflavin metabolism
Organism: an organism or community that the file does not name
10 reactions and 6 genes.

1. GTP + 3 H2O => Formate + 2,5-Diamino-6-(5-phospho-D-ribosylamino)pyrimidin-4(3H)-one + Diphosphate (R00425__cytop), EC 3.5.4.25
   GTP + 3 H2O => 2,5-Diamino-6-(5-phospho-D-ribosylamino)pyrimidin-4(3H)-one + Diphosphate + Formate  (cytoplasmic)
   Genes: Atc_0583

2. 2,5-Diamino-6-(5-phospho-D-ribosylamino)pyrimidin-4(3H)-one + H2O => 5-Amino-6-(5'-phosphoribosylamino)uracil + Ammonia (R03459__cytop), EC 3.5.4.26
   2,5-Diamino-6-(5-phospho-D-ribosylamino)pyrimidin-4(3H)-one + H2O => 5-Amino-6-(5'-phosphoribosylamino)uracil + Ammonia  (cytoplasmic)
   Genes: Atc_0581

3. 5-Amino-6-(5'-phosphoribosylamino)uracil + NADPH + H+ => 5-Amino-6-(5'-phospho-D-ribitylamino)uracil + NADP+ (R03458__cytop), EC 1.1.1.193
   NADPH + 5-Amino-6-(5'-phosphoribosylamino)uracil + H+ => NADP+ + 5-Amino-6-(5'-phospho-D-ribitylamino)uracil  (cytoplasmic)
   Genes: Atc_0581

4. 5-Amino-6-(5'-phospho-D-ribitylamino)uracil + H2O => 5-Amino-6-(1-D-ribitylamino)uracil + Orthophosphate (R07280__cytop), EC 3.1.3.104
   5-Amino-6-(5'-phospho-D-ribitylamino)uracil + H2O => 5-Amino-6-(1-D-ribitylamino)uracil + Orthophosphate  (cytoplasmic)

5. 5-Amino-6-(1-D-ribitylamino)uracil + L-3,4-Dihydroxybutan-2-one 4-phosphate => 6,7-Dimethyl-8-(D-ribityl)lumazine + 2 H2O + Orthophosphate (R04457__cytop), EC 2.5.1.78
   L-3,4-Dihydroxybutan-2-one 4-phosphate + 5-Amino-6-(1-D-ribitylamino)uracil => 6,7-Dimethyl-8-(D-ribityl)lumazine + Orthophosphate + 2 H2O  (cytoplasmic)
   Genes: Atc_0584

6. 2 6,7-Dimethyl-8-(D-ribityl)lumazine => Riboflavin + 5-Amino-6-(1-D-ribitylamino)uracil (R00066__cytop), EC 2.5.1.9
   2 6,7-Dimethyl-8-(D-ribityl)lumazine => 5-Amino-6-(1-D-ribitylamino)uracil + Riboflavin  (cytoplasmic)
   Genes: Atc_0582

7. ATP + Riboflavin => ADP + FMN (R00549__cytop), EC 2.7.1.26
   ATP + Riboflavin => ADP + FMN  (cytoplasmic)
   Genes: Atc_1734

8. ATP + FMN <=> Diphosphate + FAD (R00161__cytop), EC 2.7.7.2
   ATP + FMN <=> Diphosphate + FAD  (cytoplasmic)
   Genes: Atc_1734

9. FAD + H2O => AMP + FMN (R00160__cytop), EC 3.6.1.9, 3.6.1.18
   FAD + H2O => AMP + FMN  (cytoplasmic)
   Genes: Atc_2819

10. D-Ribulose 5-phosphate => L-3,4-Dihydroxybutan-2-one 4-phosphate + Formate (R07281__cytop), EC 4.1.99.12
   D-Ribulose 5-phosphate => L-3,4-Dihydroxybutan-2-one 4-phosphate + Formate  (cytoplasmic)
   Genes: Atc_0583